Methionine and cysteine metabolism in Streptococcus sanguinis SK330
Subsystem of AGORA2 Streptococcus sanguinis SK330, a genome-scale metabolic model of Streptococcus sanguinis SK330, version 2.01. It holds 26 reactions and 35 genes.

1. O-Acetyl-L-homoserine acetate-lyase, EC 2.5.1.49
   O-Acetyl-L-homoserine + Reduced thioredoxin + thiosulfate(2-) ⇌ Acetate + proton + L-homocysteine + Sulfite + Oxidized thioredoxin  (cytosol)
   Genes: HMPREF9386_RS06990 or WP_002915507.1
   MetaNetX MNXR93985

2. cysteine synthase (Thiosulfate), EC 2.5.1.47
   O-Acetyl-L-serine + Reduced thioredoxin + thiosulfate(2-) ⇌ Acetate + L-cysteine + proton + Sulfite + Oxidized thioredoxin  (cytosol)
   Genes: HMPREF9386_RS03065
   MetaNetX MNXR82091

3. Cysteine Desulfhydrase, EC 4.4.1.1
   L-cysteine + Water → Hydrogen sulfide + Ammonium + Pyruvate  (cytosol)
   Genes: HMPREF9386_RS09620
   MetaNetX MNXR82085

4. O-acetylhomoserine (thiol)-lyase, EC 2.5.1.49
   O-Acetyl-L-homoserine + Hydrogen sulfide → Acetate + proton + L-homocysteine  (cytosol)
   Genes: 888813.3.932.peg
   MetaNetX MNXR30666

5. Adenosylhomocysteinase, EC 3.3.1.1
   S-Adenosyl-L-homocysteine + Water ⇌ Adenosine + L-homocysteine  (cytosol)
   Genes: WP_002916630.1 or WP_002915796.1
   MetaNetX MNXR578

6. Cystathionine Beta-Synthase, EC 4.2.1.22
   L-homocysteine + L-serine → L-cystathionine + Water  (cytosol)
   Genes: 888813.3.2126_5.peg
   Rhea 10115; KEGG R01290; MetaNetX MNXR97019

7. cystathionine b-lyase, EC 4.4.1.8
   L-cystathionine + Water → L-homocysteine + Ammonium + Pyruvate  (cytosol)
   Genes: 888813.3.395_18.peg
   MetaNetX MNXR93712

8. homocysteine S-methyltransferase, EC 2.1.1.10
   S-Adenosyl-L-methionine + L-homocysteine → S-Adenosyl-L-homocysteine + proton + L-methionine  (cytosol)
   Genes: 888813.3.709.peg
   MetaNetX MNXR2929

9. Methyltransferase, EC 2.1.1.-
   5 Methyltetrahydropteroyltri L glutamate + S-Adenosyl-L-homocysteine + proton ⇌ S-Adenosyl-L-methionine + Tetrahydropteroyltri L glutamate  (cytosol)
   Genes: WP_032909739.1 or HMPREF9386_RS04905 or HMPREF9386_RS07280
   MetaNetX MNXR29256

10. S-adenosyl-L-methionine:S-adenosyl-L-methionine 3-amino-3-carboxypropyltransferase
   3 S-Adenosyl-L-methionine ⇌ 3 5-Methylthioadenosine + 4 proton + Nicotianamine  (cytosol)
   Genes: HMPREF9386_RS03065

11. S-adenosylhomocysteine nucleosidase reversible, EC 3.2.2.9
   S-Adenosyl-L-homocysteine + Water ⇌ Adenine + S-Ribosyl-L-homocysteine  (cytosol)
   Genes: HMPREF9386_RS10590 and HMPREF9386_RS10590
   MetaNetX MNXR579

12. S-ribosylhomocysteine cleavage enzyme, EC 4.4.1.21
   S-Ribosyl-L-homocysteine → 4,5-dihydroxy-2,3-pentanedione + L-homocysteine  (cytosol)
   Genes: HMPREF9386_RS02995 or WP_002905191.1
   MetaNetX MNXR4623

13. Homocysteine Methyltransferase, EC 2.1.1.10
   L-homocysteine + S-Methyl-L-methionine → proton + 2 L-methionine  (cytosol)
   Genes: HMPREF9386_RS08100 or WP_002915297.1
   MetaNetX MNXR2930

14. Methionine Adenosyltransferase, EC 2.5.1.6
   ATP + Water + L-methionine → S-Adenosyl-L-methionine + hydrogenphosphate + Diphosphate  (cytosol)
   Genes: HMPREF9386_RS09895
   Rhea 21083; KEGG R00177; MetaNetX MNXR101407

15. L-methionine-S-oxide reductase, reversible, EC 1.8.4.13, 1.8.4.14
   L-Methionine Sulfoxide + Reduced thioredoxin ⇌ Water + L-methionine + Oxidized thioredoxin  (cytosol)
   Genes: HMPREF9386_RS04720 or HMPREF9386_RS08200
   MetaNetX MNXR83306

16. 5 methyltetrahydropteroyltriglutamate homocysteine S methyltransferase, EC 2.1.1.14
   5 Methyltetrahydropteroyltri L glutamate + L-homocysteine → L-methionine + Tetrahydropteroyltri L glutamate  (cytosol)
   Genes: 888813.3.1365_18.peg
   MetaNetX MNXR7613

17. 3-sulfolactate bisulfite-lyase
   3-Sulfolactate ⇌ proton + Pyruvate + Sulfite  (cytosol)
   Genes: HMPREF9386_RS07490 or gloA [WP_002895748.1]

18. O-succinylhomoserine lyase reversible, EC 4.2.99.9
   L-cysteine + O-Succinyl-L-homoserine ⇌ L-cystathionine + proton + Succinate  (cytosol)
   Genes: HMPREF9386_RS11000 or WP_002914526.1 or WP_032909675.1
   MetaNetX MNXR15065

19. cysteine synthase, EC 2.5.1.47
   O-Acetyl-L-serine + Hydrogen sulfide → Acetate + L-cysteine + proton  (cytosol)
   Genes: 888813.3.2126_5.peg
   MetaNetX MNXR30965

20. O-Acetyl-L-homoserine succinate-lyase (adding cysteine), EC 2.5.1.48
   O-Acetyl-L-homoserine + L-cysteine → Acetate + L-cystathionine + proton  (cytosol)
   Genes: 888813.3.101.peg
   MetaNetX MNXR79604

21. O-succinylhomoserine lyase (H2S), irreversible, EC 4.2.99.9
   Hydrogen sulfide + O-Succinyl-L-homoserine → proton + L-homocysteine + Succinate  (cytosol)
   Genes: HMPREF9386_RS06990
   MetaNetX MNXR32404

22. homoserine O-succinyltransferase, EC 2.3.1.46
   L-homoserine + Succinyl-CoA → Coenzyme A + O-Succinyl-L-homoserine  (cytosol)
   Genes: 888813.3.403.peg
   MetaNetX MNXR3051

23. O-succinylhomoserine lyase (elimination)
   Water + O-Succinyl-L-homoserine → 2-Oxobutanoate + proton + Ammonium + Succinate  (cytosol)
   Genes: HMPREF9386_RS11000 or WP_032909675.1 or WP_002914526.1

24. 3-Mercaptolactate:NAD+ Oxidoreductase, EC 1.1.1.27
   3-Mercaptolactate + Nicotinamide adenine dinucleotide ⇌ proton + 3-mercaptopyruvate + Nicotinamide adenine dinucleotide - reduced  (cytosol)
   Genes: HMPREF9386_RS08670 or DQM63_RS05915 [WP_002895436.1]
   MetaNetX MNXR69411

25. Serine acetyltransferase (EC 2.3.1.30)
   Acetyl-CoA + L-serine → O-Acetyl-L-serine + Coenzyme A  (cytosol)
   Genes: 888813.3.1654_1.peg or 888813.3.1789_3.peg
   MetaNetX MNXR4808

26. L-Serine Ammonia-Lyase Ec:4.3.1.17
   L-serine → Ammonium + Pyruvate  (cytosol)
   Genes: HMPREF9386_RS03685 and HMPREF9386_RS03680
   MetaNetX MNXR84190

Genes: WP_032909739.1, HMPREF9386_RS04905, HMPREF9386_RS07280, WP_002916630.1, WP_002915796.1, HMPREF9386_RS10590, 888813.3.932.peg, HMPREF9386_RS06990, WP_002915507.1, HMPREF9386_RS03065, HMPREF9386_RS09620, 888813.3.2126_5.peg, 888813.3.395_18.peg, 888813.3.709.peg, HMPREF9386_RS08100, WP_002915297.1, 888813.3.403.peg, HMPREF9386_RS08670, DQM63_RS05915, HMPREF9386_RS09895, 888813.3.101.peg, HMPREF9386_RS04720, HMPREF9386_RS08200, 888813.3.1365_18.peg, HMPREF9386_RS02995, WP_002905191.1, 888813.3.1654_1.peg, 888813.3.1789_3.peg, HMPREF9386_RS11000, WP_002914526.1, WP_032909675.1, HMPREF9386_RS07490, gloA, HMPREF9386_RS03685, HMPREF9386_RS03680